rBioNetDB (TheMEMOLab/SalmonMicrobialGenomeAtlas_SMGA): Selenoamino acid metabolism
Organism: an organism or community that the file does not name
15 reactions.
The model file names no subsystems; reactions are grouped by the subsystem or pathway that their identifiers have in BiGG, VMH, KEGG or MetaCyc, so a group may be only a fragment of its pathway.

1. HMR_7137
   H2O + Selenomethionine <=> Ammonium + 2-Oxobutanoate + M02469  (cytosol)

2. RN0001
   NADPH + O2 + H+ + Selenomethionine => H2O + NADP+ + Selenomethionine se-oxide  (cytosol)

3. RN0002
   5-Methyltetrahydrofolate + Selenohomocysteine => H+ + 5,6,7,8-Tetrahydrofolate + Selenomethionine  (compartment n)

4. Se-Adenosylselenohomocysteine hydrolase, EC 3.3.1.1
   H2O + Se-Adenosylselenohomocysteine => Adenosine + Selenohomocysteine  (cytosol)

5. Selanocystathionine beta-synthase, EC 4.2.1.22
   L-Serine + Selenohomocysteine => H2O + Selenocystathionine  (cytosol)

6. Selanocystathionine g-lyase, EC 4.4.1.1
   H2O + Selenocystathionine => Ammonium + 2-Oxobutanoate + Selenocysteine  (cytosol)

7. Selenocysteine lyase
   Dithiothreitol + Selenocysteine => H+ + L-Alanine + Oxidized dithiothreitol + Selenide  (cytosol)

8. Selenophosphate synthase, EC 2.7.9.3
   H2O + ATP C10H12N5O13P3 + Selenide => Phosphate + AMP C10H12N5O7P + Selenophosphate  (cytosol)

9. Selenocysteine lyase
   Pyridoxine 5'-phosphate + Selenocysteine => H+ + L-Alanine + Pyridoxal 5'-phosphate + Selenide  (cytosol)

10. Se-adenosyl-seleno-L-homocysteine nuclear transport
   Se-Adenosylselenohomocysteine [cytosol] <=> Se-Adenosylselenohomocysteine [compartment n]

11. Selenate adenylyltransferase, EC 2.7.7.4
   H+ + ATP C10H12N5O13P3 + Selenate => Diphosphate + Adenylylselenate  (cytosol)

12. Adenylyl-selenate kinase, EC 2.7.1.25
   ATP C10H12N5O13P3 + Adenylylselenate => H+ + ADP C10H12N5O10P2 + 3'-Phosphoadenylylselenate  (cytosol)

13. Selenomethionine adenosyltransferase, EC 2.5.1.6
   H2O + ATP C10H12N5O13P3 + Selenomethionine => Phosphate + Diphosphate + Se-Adenosylselenomethionine  (cytosol)

14. Se-adenosyl-seleno-L-methionine nuclear transport
   Se-Adenosylselenomethionine [cytosol] <=> Se-Adenosylselenomethionine [compartment n]

15. DNA (cytosine-5-)-methyltransferase, nucleus
   DNA + Se-Adenosylselenomethionine => H+ + DNA 5-methylcytosine + Se-Adenosylselenohomocysteine  (compartment n)